EMBL GEMs Corynebacterium jeddahense JCB: Transport, Inner Membrane
Organism: Corynebacterium jeddahense JCB
94 reactions and 38 genes.
The model file names no subsystems; reactions are grouped by the subsystem or pathway that their identifiers have in BiGG, VMH, KEGG or MetaCyc, so a group may be only a fragment of its pathway.

reaction | equation | compartment | EC | gene rule | PMID
12DGR120tipp: 1,2 diacylglycerol transport via flipping (periplasm to cytoplasm, n-C12:0) | 1,2-Diacyl-sn-glycerol (didodecanoyl, n-C12:0) [periplasm] → 1,2-Diacyl-sn-glycerol (didodecanoyl, n-C12:0) [cytosol] | several | - | - | -
12DGR140tipp: 1,2 diacylglycerol transport via flipping (periplasm to cytoplasm, n-C14:0) | 1,2-Diacyl-sn-glycerol (ditetradecanoyl, n-C14:0) [periplasm] → 1,2-Diacyl-sn-glycerol (ditetradecanoyl, n-C14:0) [cytosol] | several | - | - | -
12DGR160tipp: 1,2 diacylglycerol transport via flipping (periplasm to cytoplasm, n-C16:0) | 1,2-Diacyl-sn-glycerol (dihexadecanoyl, n-C16:0) [periplasm] → 1,2-Diacyl-sn-glycerol (dihexadecanoyl, n-C16:0) [cytosol] | several | - | - | -
12DGR161tipp: 1,2 diacylglycerol transport via flipping (periplasm to cytoplasm, n-C16:1) | 1,2-Diacyl-sn-glycerol (dihexadec-9-enoyl, n-C16:1) [periplasm] → 1,2-Diacyl-sn-glycerol (dihexadec-9-enoyl, n-C16:1) [cytosol] | several | - | - | -
2AGPE120tipp: 2-Acyl-sn-glycero-3-phosphoethanolamine (n-C12:0) transporter via facilitated diffusion (periplasm) | 2-Acyl-sn-glycero-3-phosphoethanolamine (n-C12:0) [periplasm] → 2-Acyl-sn-glycero-3-phosphoethanolamine (n-C12:0) [cytosol] | several | - | - | -
2AGPE140tipp: 2-Acyl-sn-glycero-3-phosphoethanolamine (n-C14:0) transporter via facilitated diffusion (periplasm) | 2-Acyl-sn-glycero-3-phosphoethanolamine (n-C14:0) [periplasm] → 2-Acyl-sn-glycero-3-phosphoethanolamine (n-C14:0) [cytosol] | several | - | - | -
2AGPE141tipp: 2-Acyl-sn-glycero-3-phosphoethanolamine (n-C14:1) transporter via facilitated diffusion (periplasm) | 2-Acyl-sn-glycero-3-phosphoethanolamine (n-C14:1) [periplasm] → 2-Acyl-sn-glycero-3-phosphoethanolamine (n-C14:1) [cytosol] | several | - | - | -
2AGPE160tipp: 2-Acyl-sn-glycero-3-phosphoethanolamine (n-C16:0) transporter via facilitated diffusion (periplasm) | 2-Acyl-sn-glycero-3-phosphoethanolamine (n-C16:0) [periplasm] → 2-Acyl-sn-glycero-3-phosphoethanolamine (n-C16:0) [cytosol] | several | - | - | -
2AGPE161tipp: 2-Acyl-sn-glycero-3-phosphoethanolamine (n-C16:1) transporter via facilitated diffusion (periplasm) | 2-Acyl-sn-glycero-3-phosphoethanolamine (n-C16:1) [periplasm] → 2-Acyl-sn-glycero-3-phosphoethanolamine (n-C16:1) [cytosol] | several | - | - | -
2AGPE180tipp: 2-Acyl-sn-glycero-3-phosphoethanolamine (n-C18:0) transporter via facilitated diffusion (periplasm) | 2-Acyl-sn-glycero-3-phosphoethanolamine (n-C18:0) [periplasm] → 2-Acyl-sn-glycero-3-phosphoethanolamine (n-C18:0) [cytosol] | several | - | - | -
2AGPE181tipp: 2-Acyl-sn-glycero-3-phosphoethanolamine (n-C18:1) transporter via facilitated diffusion (periplasm) | 2-Acyl-sn-glycero-3-phosphoethanolamine (n-C18:1) [periplasm] → 2-Acyl-sn-glycero-3-phosphoethanolamine (n-C18:1) [cytosol] | several | - | - | -
2AGPG141tipp: 2-Acyl-sn-glycero-3-phosphoglycerol (n-C14:1) transporter via facilitated diffusion (periplasm) | 2-Acyl-sn-glycero-3-phosphoglycerol (n-C14:1) [periplasm] → 2-Acyl-sn-glycero-3-phosphoglycerol (n-C14:1) [cytosol] | several | - | - | -
2AGPG181tipp: 2-Acyl-sn-glycero-3-phosphoglycerol (n-C18:1) transporter via facilitated diffusion (periplasm) | 2-Acyl-sn-glycero-3-phosphoglycerol (n-C18:1) [periplasm] → 2-Acyl-sn-glycero-3-phosphoglycerol (n-C18:1) [cytosol] | several | - | - | -
3OXOADPt_pp: 3OXOADPt LPAREN pp RPAREN | H+ [periplasm] + 3-Oxoadipate [periplasm] ⇌ H+ [cytosol] + 3-Oxoadipate [cytosol] | several | - | - | -
4HOXPACt2pp: 4 hydroxyphenylacetate transport in via proton symport periplasm | H+ [periplasm] + 4-Hydroxyphenylacetate [periplasm] → H+ [cytosol] + 4-Hydroxyphenylacetate [cytosol] | several | - | WP_042406106.1 or WP_042407107.1 | -
ABUTt2pp: 4-aminobutyrate transport in via proton symport (periplasm) | 4-Aminobutanoate [periplasm] + H+ [periplasm] → 4-Aminobutanoate [cytosol] + H+ [cytosol] | several | - | WP_042406160.1 or WP_042406162.1 | -
ASNt2rpp: L-asparagine reversible transport via proton symport (periplasm) | L-Asparagine [periplasm] + H+ [periplasm] ⇌ L-Asparagine [cytosol] + H+ [cytosol] | several | - | WP_081764570.1 | -
ASO3t4pp: Arsenite transporter via sodium antiport (periplasm) | Arsenite [cytosol] + Sodium [periplasm] → Sodium [cytosol] + Arsenite [periplasm] | several | - | WP_042408058.1 | -
ASPt2_3pp: L-asparate transport via proton symport (3 H) (periplasm) | L-Aspartate [periplasm] + 3 H+ [periplasm] → L-Aspartate [cytosol] + 3 H+ [cytosol] | several | - | WP_042405732.1 | -
CA2abcpp: Calcium transport via ABC system (periplasm) | ATP [cytosol] + H2O [cytosol] + Calcium [periplasm] → ADP [cytosol] + Calcium [cytosol] + H+ [cytosol] + Phosphate [cytosol] | several | 3.6.3.8 | - | -
DALAt2pp: D-alanine transport in via proton symport (periplasm) | D-Alanine [periplasm] + H+ [periplasm] → D-Alanine [cytosol] + H+ [cytosol] | several | - | - | -
D_LACt2pp: D-lactate transport via proton symport (periplasm) | H+ [periplasm] + D-Lactate [periplasm] ⇌ H+ [cytosol] + D-Lactate [cytosol] | several | - | WP_042408615.1 | -
FE3Gabcpp: Iron (III) transport via ABC system (GTP) (periplasm) | GTP [cytosol] + H2O [cytosol] + Fe3+ [periplasm] → Fe3+ [cytosol] + GDP [cytosol] + H+ [cytosol] + Phosphate [cytosol] | several | - | WP_042407283.1 | -
FEENTER2tpp: Enterochelin transport2 via ABC system periplasm | ATP [cytosol] + Enterochelin [cytosol] + H2O [cytosol] → ADP [cytosol] + H+ [cytosol] + Phosphate [cytosol] + Enterochelin [periplasm] | several | - | WP_042405656.1 | -
FUMt2_3pp: Fumarate transport via proton symport (3 H) (periplasm) | Fumarate [periplasm] + 3 H+ [periplasm] → Fumarate [cytosol] + 3 H+ [cytosol] | several | - | WP_042405732.1 | -
SUCFUMtpp: Succinate:fumarate antiporter (periplasm) | Succinate [cytosol] + Fumarate [periplasm] ⇌ Fumarate [cytosol] + Succinate [periplasm] | several | - | WP_042405732.1 | -
SUCCt2_3pp: Succintate transport via proton symport (3 H) (periplasm) | 3 H+ [periplasm] + Succinate [periplasm] → 3 H+ [cytosol] + Succinate [cytosol] | several | - | WP_042405732.1 | -
TARTRt7pp: Tartrate/succinate antiporter (periplasm) | Succinate [cytosol] + L-tartrate [periplasm] ⇌ L-tartrate [cytosol] + Succinate [periplasm] | several | - | WP_081764468.1 | -
G3PEabcpp: Sn-glycerol-3-phosphoethanolamine transport via ABC system (periplasm) | ATP [cytosol] + H2O [cytosol] + Sn-Glycero-3-phosphoethanolamine [periplasm] → ADP [cytosol] + Sn-Glycero-3-phosphoethanolamine [cytosol] + H+ [cytosol] + Phosphate [cytosol] | several | - | - | -
GLCNt2rpp: D-gluconate transport via proton symport, reversible (periplasm) | D-Gluconate [periplasm] + H+ [periplasm] ⇌ D-Gluconate [cytosol] + H+ [cytosol] | several | - | WP_042408439.1 | -
GLNabcpp: L-glutamine transport via ABC system (periplasm) | ATP [cytosol] + H2O [cytosol] + L-Glutamine [periplasm] → ADP [cytosol] + L-Glutamine [cytosol] + H+ [cytosol] + Phosphate [cytosol] | several | 3.6.3.21 | WP_042404722.1 and WP_042404723.1 | -
GLYC3Pt6pp: Glycerol-3-phosphate : phosphate antiporter (periplasm) | Phosphate [cytosol] + Glycerol 3-phosphate [periplasm] → Glycerol 3-phosphate [cytosol] + Phosphate [periplasm] | several | - | - | -
GLYCLTt2rpp: Glycolate transport via proton symport, reversible (periplasm) | Glycolate [periplasm] + H+ [periplasm] ⇌ Glycolate [cytosol] + H+ [cytosol] | several | - | WP_042408615.1 | -
GLYCtpp: Glycerol transport via channel (periplasm) | Glycerol [cytosol] ⇌ Glycerol [periplasm] | several | - | none (spontaneous) | -
GTHRDabcpp: Reduced glutathione via ABC system (periplasm) | ATP [cytosol] + H2O [cytosol] + Reduced glutathione [periplasm] → ADP [cytosol] + Reduced glutathione [cytosol] + H+ [cytosol] + Phosphate [cytosol] | several | - | (WP_042404695.1 and WP_042407111.1 and WP_042407128.1 and WP_081764443.1) or (WP_042407110.1 and WP_042407111.1 and WP_042407128.1 and WP_081764443.1) | -
H2Otpp: H2O transport via diffusion (periplasm) | H2O [periplasm] ⇌ H2O [cytosol] | several | - | none (spontaneous) | -
H2tpp: Hydrogen transport diffusion (periplasm) | H2 [periplasm] ⇌ H2 [cytosol] | several | - | none (spontaneous) | -
HCINNMt2rpp: 3-hydroxycinnamic acid transport via proton symport, reversible (periplasm) | 3-hydroxycinnamic acid [periplasm] + H+ [periplasm] ⇌ 3-hydroxycinnamic acid [cytosol] + H+ [cytosol] | several | - | WP_042408095.1 | -
HEXt2rpp: Hexanoate transport via proton symport, reversible (periplasm) | H+ [periplasm] + Hexanoate (n-C6:0) [periplasm] ⇌ H+ [cytosol] + Hexanoate (n-C6:0) [cytosol] | several | - | - | -
HISabcpp: L-histidine transport via ABC system (periplasm) | ATP [cytosol] + H2O [cytosol] + L-Histidine [periplasm] → ADP [cytosol] + H+ [cytosol] + L-Histidine [cytosol] + Phosphate [cytosol] | several | 3.6.3.21 | WP_042404722.1 and WP_042404723.1 | -
HISt2rpp: L-histidine reversible transport via proton symport (periplasm) | H+ [periplasm] + L-Histidine [periplasm] ⇌ H+ [cytosol] + L-Histidine [cytosol] | several | - | WP_042405182.1 | -
HPPPNt2rpp: 3-(3-hydroxyphenyl)propionate transport via proton symport, reversible (periplasm) | 3-(3-hydroxy-phenyl)propionate [periplasm] + H+ [periplasm] ⇌ 3-(3-hydroxy-phenyl)propionate [cytosol] + H+ [cytosol] | several | - | WP_042408095.1 | -
ILEt2rpp: L-isoleucine reversible transport via proton symport (periplasm) | H+ [periplasm] + L-Isoleucine [periplasm] ⇌ H+ [cytosol] + L-Isoleucine [cytosol] | several | - | WP_042407103.1 | -
LEUt2rpp: L-leucine reversible transport via proton symport (periplasm) | H+ [periplasm] + L-Leucine [periplasm] ⇌ H+ [cytosol] + L-Leucine [cytosol] | several | - | WP_042407103.1 | -
L_LACt2rpp: L-lactate reversible transport via proton symport (periplasm) | H+ [periplasm] + L-Lactate [periplasm] ⇌ H+ [cytosol] + L-Lactate [cytosol] | several | - | WP_042408615.1 | -
MALt2_3pp: Malate transport via proton symport (3 H) (periplasm) | 3 H+ [periplasm] + L-Malate [periplasm] → 3 H+ [cytosol] + L-Malate [cytosol] | several | - | WP_042405732.1 | -
MNt2pp: Manganese (Mn+2) transport in via proton symport (periplasm) | H+ [periplasm] + Mn2+ [periplasm] → H+ [cytosol] + Mn2+ [cytosol] | several | - | WP_034997179.1 and WP_042405779.1 and WP_042405781.1 | -
PA160abcpp: Phosphatidate transport via ABC system (n-C16:0, periplasm) | ATP [cytosol] + H2O [cytosol] + 1,2-dihexadecanoyl-sn-glycerol 3-phosphate [cytosol] → ADP [cytosol] + H+ [cytosol] + Phosphate [cytosol] + 1,2-dihexadecanoyl-sn-glycerol 3-phosphate [periplasm] | several | - | WP_042407345.1 | -
PE120abcpp: Phosphatidylethanolamine transport via ABC system (n-C12:0, periplasm) | ATP [cytosol] + H2O [cytosol] + Phosphatidylethanolamine (didodecanoyl, n-C12:0) [cytosol] → ADP [cytosol] + H+ [cytosol] + Phosphate [cytosol] + Phosphatidylethanolamine (didodecanoyl, n-C12:0) [periplasm] | several | - | WP_042407126.1 or WP_042407345.1 | -
PE140abcpp: Phosphatidylethanolamine transport via ABC system (n-C14:0, periplasm) | ATP [cytosol] + H2O [cytosol] + Phosphatidylethanolamine (ditetradecanoyl, n-C14:0) [cytosol] → ADP [cytosol] + H+ [cytosol] + Phosphate [cytosol] + Phosphatidylethanolamine (ditetradecanoyl, n-C14:0) [periplasm] | several | - | WP_042407345.1 | -
PE141abcpp: Phosphatidylethanolamine transport via ABC system (n-C14:1, periplasm) | ATP [cytosol] + H2O [cytosol] + Phosphatidylethanolamine (ditetradec-7-enoyl, n-C14:1) [cytosol] → ADP [cytosol] + H+ [cytosol] + Phosphate [cytosol] + Phosphatidylethanolamine (ditetradec-7-enoyl, n-C14:1) [periplasm] | several | - | WP_042407345.1 | -
PE160abcpp: Phosphatidylethanolamine transport via ABC system (n-C16:0, periplasm) | ATP [cytosol] + H2O [cytosol] + Phosphatidylethanolamine (dihexadecanoyl, n-C16:0) [cytosol] → ADP [cytosol] + H+ [cytosol] + Phosphate [cytosol] + Phosphatidylethanolamine (dihexadecanoyl, n-C16:0) [periplasm] | several | - | WP_042407126.1 or WP_042407345.1 | -
PE161abcpp: Phosphatidylethanolamine transport via ABC system (n-C16:1, periplasm) | ATP [cytosol] + H2O [cytosol] + Phosphatidylethanolamine (dihexadec-9enoyl, n-C16:1) [cytosol] → ADP [cytosol] + H+ [cytosol] + Phosphate [cytosol] + Phosphatidylethanolamine (dihexadec-9enoyl, n-C16:1) [periplasm] | several | - | WP_042407126.1 or WP_042407345.1 | -
PE180abcpp: Phosphatidylethanolamine transport via ABC system (n-C18:0, periplasm) | ATP [cytosol] + H2O [cytosol] + Phosphatidylethanolamine (dioctadecanoyl, n-C18:0) [cytosol] → ADP [cytosol] + H+ [cytosol] + Phosphate [cytosol] + Phosphatidylethanolamine (dioctadecanoyl, n-C18:0) [periplasm] | several | - | WP_042407126.1 or WP_042407345.1 | -
PE181abcpp: Phosphatidylethanolamine transport via ABC system (n-C18:1, periplasm) | ATP [cytosol] + H2O [cytosol] + Phosphatidylethanolamine (dioctadec-11-enoyl, n-C18:1) [cytosol] → ADP [cytosol] + H+ [cytosol] + Phosphate [cytosol] + Phosphatidylethanolamine (dioctadec-11-enoyl, n-C18:1) [periplasm] | several | - | WP_042407126.1 or WP_042407345.1 | -
PG120abcpp: Phosphatidylglycerol transport via ABC system (n-C12:0, periplasm) | ATP [cytosol] + H2O [cytosol] + Phosphatidylglycerol (didodecanoyl, n-C12:0) [cytosol] → ADP [cytosol] + H+ [cytosol] + Phosphate [cytosol] + Phosphatidylglycerol (didodecanoyl, n-C12:0) [periplasm] | several | - | WP_042407345.1 | -
PG140abcpp: Phosphatidylglycerol transport via ABC system (n-C14:0, periplasm) | ATP [cytosol] + H2O [cytosol] + Phosphatidylglycerol (ditetradecanoyl, n-C14:0) [cytosol] → ADP [cytosol] + H+ [cytosol] + Phosphate [cytosol] + Phosphatidylglycerol (ditetradecanoyl, n-C14:0) [periplasm] | several | - | WP_042407345.1 | -
PG141abcpp: Phosphatidylglycerol transport via ABC system (n-C14:1, periplasm) | ATP [cytosol] + H2O [cytosol] + Phosphatidylglycerol (ditetradec-7-enoyl, n-C14:1) [cytosol] → ADP [cytosol] + H+ [cytosol] + Phosphate [cytosol] + Phosphatidylglycerol (ditetradec-7-enoyl, n-C14:1) [periplasm] | several | - | WP_042407345.1 | -
PG160abcpp: Phosphatidylglycerol transport via ABC system (n-C16:0, periplasm) | ATP [cytosol] + H2O [cytosol] + Phosphatidylglycerol (dihexadecanoyl, n-C16:0) [cytosol] → ADP [cytosol] + H+ [cytosol] + Phosphate [cytosol] + Phosphatidylglycerol (dihexadecanoyl, n-C16:0) [periplasm] | several | - | WP_042407345.1 | -
PG161abcpp: Phosphatidylglycerol transport via ABC system (n-C16:1, periplasm) | ATP [cytosol] + H2O [cytosol] + Phosphatidylglycerol (dihexadec-9-enoyl, n-C16:1) [cytosol] → ADP [cytosol] + H+ [cytosol] + Phosphate [cytosol] + Phosphatidylglycerol (dihexadec-9-enoyl, n-C16:1) [periplasm] | several | - | WP_042407345.1 | -
PG181abcpp: Phosphatidylglycerol transport via ABC system (n-C18:1, periplasm) | ATP [cytosol] + H2O [cytosol] + Phosphatidylglycerol (dioctadec-11-enoyl, n-C18:1) [cytosol] → ADP [cytosol] + H+ [cytosol] + Phosphate [cytosol] + Phosphatidylglycerol (dioctadec-11-enoyl, n-C18:1) [periplasm] | several | - | WP_042407345.1 | -
PGP160abcpp: Phosphatidylglycerophosphate transport via ABC system (n-C16:0, periplasm) | ATP [cytosol] + H2O [cytosol] + Phosphatidylglycerophosphate (dihexadecanoyl, n-C16:0) [cytosol] → ADP [cytosol] + H+ [cytosol] + Phosphate [cytosol] + Phosphatidylglycerophosphate (dihexadecanoyl, n-C16:0) [periplasm] | several | - | WP_042407126.1 or WP_042407345.1 | -
PHEMEabcpp: Protoheme transport via ABC system (periplasm) | ATP [cytosol] + H2O [cytosol] + Protoheme [cytosol] → ADP [cytosol] + H+ [cytosol] + Phosphate [cytosol] + Protoheme [periplasm] | several | 3.6.3.41 | - | -
PHEt2rpp: L-phenylalanine reversible transport via proton symport (periplasm) | H+ [periplasm] + L-Phenylalanine [periplasm] ⇌ H+ [cytosol] + L-Phenylalanine [cytosol] | several | - | WP_042405182.1 | -
PIt7ipp: Phosphate transport in via three Na+ symporter (periplasm) | 3 Sodium [periplasm] + Phosphate [periplasm] → 3 Sodium [cytosol] + Phosphate [cytosol] | several | - | - | -
PPAt4pp: Na+/Propionate symporter (periplasm) | Sodium [periplasm] + Propionate (n-C3:0) [periplasm] → Sodium [cytosol] + Propionate (n-C3:0) [cytosol] | several | - | WP_042406380.1 | -
PROt2rpp: L-proline reversible transport via proton symport (periplasm) | H+ [periplasm] + L-Proline [periplasm] ⇌ H+ [cytosol] + L-Proline [cytosol] | several | - | WP_042408341.1 | -
PROt4pp: Na+/Proline-L symporter (periplasm) | Sodium [periplasm] + L-Proline [periplasm] → Sodium [cytosol] + L-Proline [cytosol] | several | - | WP_042406380.1 | -
PTRCORNt7pp: Putrescine/ornithine antiporter (periplasm) | Ornithine [cytosol] + Putrescine [periplasm] ⇌ Putrescine [cytosol] + Ornithine [periplasm] | several | - | - | -
ARGORNt7pp: Arginine/ornithine antiporter (periplasm) | Ornithine [cytosol] + L-Arginine [periplasm] ⇌ L-Arginine [cytosol] + Ornithine [periplasm] | several | - | WP_042408798.1 | -
ARGt3pp: L-arginine transport out via proton antiport (cytoplasm to periplasm) | L-Arginine [cytosol] + H+ [periplasm] → H+ [cytosol] + L-Arginine [periplasm] | several | - | - | -
ARGabcpp: L-arginine transport via ABC system (periplasm) | ATP [cytosol] + H2O [cytosol] + L-Arginine [periplasm] → ADP [cytosol] + L-Arginine [cytosol] + H+ [cytosol] + Phosphate [cytosol] | several | 3.6.3.21 | WP_042404722.1 and WP_042404723.1 | -
PTRCt2pp: Putrescine transport in via proton symport | H+ [periplasm] + Putrescine [periplasm] → H+ [cytosol] + Putrescine [cytosol] | several | - | WP_042405408.1 | -
SALCHS4abcpp: Salmochelin S4 transport via ABC system periplasm | ATP [cytosol] + H2O [cytosol] + Salmochelin-S4 [cytosol] → ADP [cytosol] + H+ [cytosol] + Phosphate [cytosol] + Salmochelin-S4 [periplasm] | several | - | WP_042405656.1 | -
SERt2rpp: L-serine reversible transport via proton symport (periplasm) | H+ [periplasm] + L-Serine [periplasm] ⇌ H+ [cytosol] + L-Serine [cytosol] | several | - | WP_052333807.1 or WP_081764574.1 | -
SKMt2pp: Shikimate transport in via proton symport (periplasm) | H+ [periplasm] + Shikimate [periplasm] → H+ [cytosol] + Shikimate [cytosol] | several | - | WP_042405190.1 | -
THRt2pp: L-threonine efflux transport via proton antiport (periplasm) | L-Threonine [cytosol] + H+ [periplasm] → H+ [cytosol] + L-Threonine [periplasm] | several | - | WP_042406699.1 or WP_042410276.1 or WP_052333758.1 | -
TRPt2rpp: L-tryptophan reversible transport via proton symport (periplasm) | H+ [periplasm] + L-Tryptophan [periplasm] ⇌ H+ [cytosol] + L-Tryptophan [cytosol] | several | - | WP_042405182.1 | -
TYRt2rpp: L-tyrosine reversible transport via proton symport (periplasm) | H+ [periplasm] + L-Tyrosine [periplasm] ⇌ H+ [cytosol] + L-Tyrosine [cytosol] | several | - | WP_042405182.1 | -
URIt2pp: Uridine transport in via proton symport (periplasm) | H+ [periplasm] + Uridine [periplasm] ⇌ H+ [cytosol] + Uridine [cytosol] | several | - | - | -
VALt2rpp: L-valine reversible transport via proton symport (periplasm) | H+ [periplasm] + L-Valine [periplasm] ⇌ H+ [cytosol] + L-Valine [cytosol] | several | - | WP_042407103.1 | -
VANKpp: Vanillateproton symport transport | H+ [periplasm] + Vanillate [periplasm] ⇌ H+ [cytosol] + Vanillate [cytosol] | several | - | WP_042408095.1 | -
ARBt2rpp: L-arabinose transport via proton symport (periplasm) | L-Arabinose [periplasm] + H+ [periplasm] ⇌ L-Arabinose [cytosol] + H+ [cytosol] | several | - | - | -
ARBt3ipp: L-arabinose transport via proton antiport (periplasm) | L-Arabinose [cytosol] + H+ [periplasm] → H+ [cytosol] + L-Arabinose [periplasm] | several | - | WP_042406219.1 | -
ASO4rt2rpp: Arsenate reversible transport via symport (periplasm) | H+ [periplasm] + Arsenate [periplasm] ⇌ Arsenate [cytosol] + H+ [cytosol] | several | - | - | -
ASO4t4pp: Arsenate transporter via sodium antiport (periplasm) | Arsenate [cytosol] + Sodium [periplasm] → Sodium [cytosol] + Arsenate [periplasm] | several | - | WP_042408058.1 | -
DARBt2rpp: D-arabinose transport via proton symport (periplasm) | H+ [periplasm] + D Arabinose [periplasm] → H+ [cytosol] + D Arabinose [cytosol] | several | - | - | -
DARBt3ipp: D-arabinose transport via proton antiport (periplasm) | H+ [periplasm] + D Arabinose [cytosol] → H+ [cytosol] + D Arabinose [periplasm] | several | - | WP_042406219.1 | -
FE2Gabcpp: Iron (II) transport via ABC system (GTP) (periplasm) | GTP [cytosol] + H2O [cytosol] + Fe2+ [periplasm] → Fe2+ [cytosol] + GDP [cytosol] + H+ [cytosol] + Phosphate [cytosol] | several | - | WP_042407283.1 | -
FE2t4pp: Iron(II) transport out via antiport (periplasm) | Fe2+ [cytosol] + H+ [periplasm] + Potassium [periplasm] → H+ [cytosol] + Potassium [cytosol] + Fe2+ [periplasm] | several | - | - | -
LCTSt3ipp: Lactose transport via proton aniport (periplasm) | Lactose [cytosol] + H+ [periplasm] → H+ [cytosol] + Lactose [periplasm] | several | - | WP_042406219.1 | -
LCTStpp: Lactose transport via proton symport (periplasm) | H+ [periplasm] + Lactose [periplasm] ⇌ H+ [cytosol] + Lactose [cytosol] | several | - | - | -
MELIBt2pp: Melibiose transport in via symport (periplasm) | H+ [periplasm] + Melibiose [periplasm] → H+ [cytosol] + Melibiose [cytosol] | several | - | - | -
MELIBt3ipp: Melibiose transport in via antiport (periplasm) | Melibiose [cytosol] + H+ [periplasm] → H+ [cytosol] + Melibiose [periplasm] | several | - | WP_042406219.1 | -